AGORA 1.03 Neisseria subflava NJ9703: Urea cycle
Organism: Neisseria subflava NJ9703
6 reactions and 6 genes.

reaction | equation | compartment | EC | gene rule | PMID
ACGS: N-acetylglutamate synthase | Acetyl-CoA + L-glutamate(1-) => N-acetyl-L-glutamate(2-) + CoA + H+ | cytosol | 2.3.1.1 | 546268.4.peg.1477 or 546268.4.peg.752 | -
AGPR: N-acetyl-g-glutamyl-phosphate reductase | 2-acetamido-5-oxopentanoate + NADP+ + phosphate <=> N-acetyl-L-gamma-glutamyl phosphate(3-) + H+ + NADPH | cytosol | 1.2.1.38 | 546268.4.peg.54 | -
G5SADs: L-Glutamate 5-Semialdehyde Dehydratase (Spontaneous) | L-Glutamate 5-semialdehyde => 1-Pyrroline-5-carboxylate + H2O + H+ | cytosol | - | unknown gene | -
OCBT: ornithine carbamoyltransferase | Carbamoyl phosphate + Ornithine <=> L-citrulline + H+ + phosphate | cytosol | 2.1.3.3 | g.2187.peg.2007 | -
ORNDC: Ornithine Decarboxylase | H+ + Ornithine => CO2 + Putrescine | cytosol | 4.1.1.17 | g.2187.peg.582 | -
SPMS: Spermidine Synthase | S-Adenosylmethioninamine + Putrescine => 5-Methylthioadenosine + H+ + Spermidine | cytosol | 2.5.1.16 | g.2187.peg.1633 | -

Genes: 546268.4.peg.1477, 546268.4.peg.752, 546268.4.peg.54, g.2187.peg.2007, g.2187.peg.582, g.2187.peg.1633